A KEGG organism pathway
Organism: Azoarcus sp. DD4 (Prokaryotes > Bacteria > Betaproteobacteria > Azoarcus) (part 3 of 3)
The steps and any description are KEGG's general ones. This genome's genes are matched to them by orthology.

Further reactions:
  Phosphatidylserine <=> Phosphatidylethanolamine. Phosphatidylserine <=> Phosphatidylethanolamine + CO2 (R02055, EC 4.1.1.65). Catalysed by phosphatidylserine decarboxylase: psd (CJ010_21510).
  Phosphatidate <=> CDP-diacylglycerol. CTP + Phosphatidate <=> Diphosphate + CDP-diacylglycerol (R01799, EC 2.7.7.41). Catalysed by phosphatidate cytidylyltransferase: CJ010_04250, CJ010_12485.
  Phosphatidate <=> 1-Acyl-sn-glycerol 3-phosphate. Phosphatidate + CoA <=> 1-Acyl-sn-glycerol 3-phosphate + Acyl-CoA (R02241, EC 2.3.1.51). Catalysed by 1-acyl-sn-glycerol-3-phosphate acyltransferase: CJ010_04840, CJ010_05185.
  1,2-Diacyl-sn-glycerol <=> Phosphatidate. ATP + 1,2-Diacyl-sn-glycerol <=> ADP + Phosphatidate (R02240, EC 2.7.1.107). Catalysed by diacylglycerol kinase (ATP): CJ010_05210.
  Phosphatidylcholine <=> (9Z,12Z,15Z)-Octadecatrienoic acid. Phosphatidylcholine + H2O <=> 1-Acyl-sn-glycero-3-phosphocholine + (9Z,12Z,15Z)-Octadecatrienoic acid (R07859, EC 3.1.1.4). Catalysed by phospholipase A1/A2: CJ010_19765.
  Phosphatidylcholine <=> (9Z,12Z,15Z)-Octadecatrienoic acid. Phosphatidylcholine + H2O <=> 2-Acyl-sn-glycero-3-phosphocholine + (9Z,12Z,15Z)-Octadecatrienoic acid (R07860, EC 3.1.1.32). Catalysed by phospholipase A1/A2: CJ010_19765.
  ADP <=> ATP. ATP + NDP <=> ADP + Nucleoside triphosphate (R00331, EC 2.7.4.6). Catalysed by nucleoside-diphosphate kinase: CJ010_05535.
  L-Ornithine <=> L-Glutamate 5-semialdehyde. L-Ornithine + 2-Oxoglutarate <=> L-Glutamate 5-semialdehyde + L-Glutamate (R00667, EC 2.6.1.13). Catalysed by ornithine--oxo-acid transaminase: rocD (CJ010_02435).
  L-Glutamate 5-semialdehyde <=> L-Glutamyl 5-phosphate. L-Glutamate 5-semialdehyde + Orthophosphate + NADP+ <=> L-Glutamyl 5-phosphate + NADPH + H+ (R03313, EC 1.2.1.41). Catalysed by glutamate-5-semialdehyde dehydrogenase: CJ010_19805.
  N-Acetyl-L-glutamate 5-semialdehyde <=> N-Acetyl-L-glutamate 5-phosphate. N-Acetyl-L-glutamate 5-semialdehyde + Orthophosphate + NADP+ <=> N-Acetyl-L-glutamate 5-phosphate + NADPH + H+ (R03443, EC 1.2.1.38). Catalysed by N-acetyl-gamma-glutamyl-phosphate reductase: argC (CJ010_24580).
  S-Adenosylmethioninamine + Putrescine <=> Spermidine. S-Adenosylmethioninamine + Putrescine <=> 5'-Methylthioadenosine + Spermidine (R01920, EC 2.5.1.16). Catalysed by spermidine synthase: CJ010_13130, CJ010_24220, CJ010_24975.
  sn-Glycerol 3-phosphate <=> Glycerone phosphate. sn-Glycerol 3-phosphate + NAD+ <=> Glycerone phosphate + NADH + H+ (R00842, EC 1.1.1.94). Catalysed by glycerol-3-phosphate dehydrogenase (NAD(P)+): CJ010_17660.
  sn-Glycerol 3-phosphate <=> Glycerone phosphate. sn-Glycerol 3-phosphate + NADP+ <=> Glycerone phosphate + NADPH + H+ (R00844, EC 1.1.1.94). Catalysed by glycerol-3-phosphate dehydrogenase (NAD(P)+): CJ010_17660.
  sn-Glycerol 3-phosphate <=> Glycerone phosphate. sn-Glycerol 3-phosphate + FAD <=> Glycerone phosphate + FADH2 (R00848, EC 1.1.5.3). Catalysed by glycerol-3-phosphate dehydrogenase: CJ010_17310; glycerol-3-phosphate dehydrogenase subunit C: CJ010_00365, CJ010_04080, CJ010_17390.
  sn-Glycerol 3-phosphate <=> 1-Acyl-sn-glycerol 3-phosphate. Acyl phosphate + sn-Glycerol 3-phosphate <=> 1-Acyl-sn-glycerol 3-phosphate + Orthophosphate (R12241, EC 2.3.1.275). Catalysed by acyl phosphate:glycerol-3-phosphate acyltransferase: CJ010_19830.
  D-Ribulose 5-phosphate <=> D-Xylulose 5-phosphate (R01529, EC 5.1.3.1). Catalysed by ribulose-phosphate 3-epimerase: CJ010_20345.
  2-Polyprenyl-6-methoxyphenol <=> 2-Polyprenyl-6-methoxy-1,4-benzoquinone. 2-Polyprenyl-6-methoxyphenol + Oxygen <=> 2-Polyprenyl-6-methoxy-1,4-benzoquinone + H2O (R08773, EC 1.14.13.-). Catalysed by 2-octaprenyl-6-methoxyphenol hydroxylase: CJ010_18115.
  2-Polyprenyl-6-methoxy-1,4-benzoquinone <=> 2-Polyprenyl-3-methyl-6-methoxy-1,4-benzoquinone. 2-Polyprenyl-6-methoxy-1,4-benzoquinone + S-Adenosyl-L-methionine <=> 2-Polyprenyl-3-methyl-6-methoxy-1,4-benzoquinone + S-Adenosyl-L-homocysteine (R08774). Catalysed by demethylmenaquinone methyltransferase / 2-methoxy-6-polyprenyl-1,4-benzoquinol methylase: CJ010_01105, CJ010_24740.
  2-Polyprenyl-3-methyl-6-methoxy-1,4-benzoquinone <=> 2-Polyprenyl-3-methyl-5-hydroxy-6-methoxy-1,4-benzoquinone. 2-Polyprenyl-3-methyl-6-methoxy-1,4-benzoquinone + Reduced acceptor + Oxygen <=> 2-Polyprenyl-3-methyl-5-hydroxy-6-methoxy-1,4-benzoquinone + Acceptor + H2O (R08775, EC 1.14.13.-). Catalysed by 3-demethoxyubiquinol 3-hydroxylase: CJ010_17375.
  D-Fructose 6-phosphate <=> D-Fructose 1,6-bisphosphate. ATP + D-Fructose 6-phosphate <=> ADP + D-Fructose 1,6-bisphosphate (R00756, EC 2.7.1.11). Catalysed by ATP-dependent phosphofructokinase / diphosphate-dependent phosphofructokinase: CJ010_09115.
  D-Fructose 1,6-bisphosphate <=> Glycerone phosphate + D-Glyceraldehyde 3-phosphate (R01068, EC 4.1.2.13). Catalysed by fructose-bisphosphate aldolase, class II: CJ010_17805.
  D-Glyceraldehyde 3-phosphate <=> Glycerone phosphate (R01015, EC 5.3.1.1). Catalysed by triosephosphate isomerase (TIM): CJ010_08705.
  D-Glyceraldehyde 3-phosphate <=> 3-Phospho-D-glyceroyl phosphate. D-Glyceraldehyde 3-phosphate + Orthophosphate + NAD+ <=> 3-Phospho-D-glyceroyl phosphate + NADH + H+ (R01061, EC 1.2.1.12). Catalysed by glyceraldehyde 3-phosphate dehydrogenase (phosphorylating): gap (CJ010_17775).
  D-Glyceraldehyde 3-phosphate + D-Fructose 6-phosphate <=> D-Erythrose 4-phosphate + D-Xylulose 5-phosphate. D-Fructose 6-phosphate + D-Glyceraldehyde 3-phosphate <=> D-Erythrose 4-phosphate + D-Xylulose 5-phosphate (R01067, EC 2.2.1.1). Catalysed by transketolase: tkt (CJ010_17770).
  D-Glyceraldehyde 3-phosphate + Sedoheptulose 7-phosphate <=> D-Xylulose 5-phosphate + D-Ribose 5-phosphate. Sedoheptulose 7-phosphate + D-Glyceraldehyde 3-phosphate <=> D-Ribose 5-phosphate + D-Xylulose 5-phosphate (R01641, EC 2.2.1.1). Catalysed by transketolase: tkt.
  D-Ribose 5-phosphate <=> 5-Phospho-alpha-D-ribose 1-diphosphate. ATP + D-Ribose 5-phosphate <=> AMP + 5-Phospho-alpha-D-ribose 1-diphosphate (R01049, EC 2.7.6.1). Catalysed by ribose-phosphate pyrophosphokinase: CJ010_04675.
  D-Ribose 5-phosphate <=> D-Ribulose 5-phosphate (R01056, EC 5.3.1.6). Catalysed by ribose 5-phosphate isomerase A: CJ010_17720.
  D-Fructose 6-phosphate <=> D-Fructose 1,6-bisphosphate. D-Fructose 1,6-bisphosphate + H2O <=> D-Fructose 6-phosphate + Orthophosphate (R00762, EC 3.1.3.11). Catalysed by fructose-1,6-bisphosphatase I: CJ010_05785.
  D-Fructose 6-phosphate <=> D-Fructose 1,6-bisphosphate. Diphosphate + D-Fructose 6-phosphate <=> Orthophosphate + D-Fructose 1,6-bisphosphate (R00764, EC 2.7.1.90). Catalysed by ATP-dependent phosphofructokinase / diphosphate-dependent phosphofructokinase: CJ010_09115.
  2-Oxoadipate <=> Glutaryl-CoA. 2-Oxoadipate + CoA + NAD+ <=> Glutaryl-CoA + CO2 + NADH + H+ (R01933, EC 1.2.1.-). Catalysed by dihydrolipoyl dehydrogenase: lpdA; 2-oxoglutarate dehydrogenase E2 component (dihydrolipoamide succinyltransferase): CJ010_09540.
  Glutaryl-CoA <=> Crotonoyl-CoA. Glutaryl-CoA + Electron-transferring flavoprotein <=> Crotonoyl-CoA + Reduced electron-transferring flavoprotein + CO2 (R02488, EC 1.3.8.6). Catalysed by glutaryl-CoA dehydrogenase: CJ010_12585, CJ010_12620.
  Indole <=> L-Tryptophan. L-Serine + Indole <=> L-Tryptophan + H2O (R00674, EC 4.2.1.20). Catalysed by tryptophan synthase alpha chain: CJ010_06340; tryptophan synthase beta chain: trpB.
  S-Adenosyl-L-methionine <=> S-Adenosylmethioninamine. S-Adenosyl-L-methionine + H+ <=> S-Adenosylmethioninamine + CO2 (R00178, EC 4.1.1.50). Catalysed by S-adenosylmethionine decarboxylase: speD (CJ010_24200).
  Urea-1-carboxylate <=> CO2. Urea-1-carboxylate + H2O <=> 2 CO2 + 2 Ammonia (R00005, EC 3.5.1.54). Catalysed by allophanate hydrolase: atzF (CJ010_24890).
  L-Arginine <=> Agmatine. L-Arginine <=> Agmatine + CO2 (R00566, EC 4.1.1.19). Catalysed by arginine decarboxylase: CJ010_19710.
  Propanoyl-CoA <=> (S)-Methylmalonyl-CoA. ATP + Propanoyl-CoA + HCO3- <=> ADP + Orthophosphate + (S)-Methylmalonyl-CoA (R01859, EC 6.4.1.3). Catalysed by propionyl-CoA carboxylase alpha subunit: accC (CJ010_04325); propionyl-CoA carboxylase beta subunit: CJ010_04320.
  Prephenate <=> 3-(4-Hydroxyphenyl)pyruvate. Prephenate + NAD+ <=> 3-(4-Hydroxyphenyl)pyruvate + CO2 + NADH + H+ (R01728, EC 1.3.1.12). Catalysed by prephenate dehydrogenase: CJ010_06450.
  Isocitrate <=> Oxalosuccinate. Isocitrate + NADP+ <=> Oxalosuccinate + NADPH + H+ (R01899, EC 1.1.1.42). Catalysed by isocitrate dehydrogenase: CJ010_06895, CJ010_06900.
  Oxalosuccinate <=> 2-Oxoglutarate. Oxalosuccinate <=> 2-Oxoglutarate + CO2 (R00268, EC 1.1.1.42). Catalysed by isocitrate dehydrogenase: CJ010_06895, CJ010_06900.
  (S)-Malate <=> Fumarate. (S)-Malate <=> Fumarate + H2O (R01082, EC 4.2.1.2). Catalysed by fumarate hydratase, class I: CJ010_15130; fumarate hydratase, class II: aspA (CJ010_04370).
  D-Glucose 1-phosphate <=> alpha-D-Glucose 6-phosphate (R00959, EC 5.4.2.2). Catalysed by phosphomannomutase / phosphoglucomutase: CJ010_17480.
  alpha-D-Glucose 6-phosphate <=> beta-D-Glucose 6-phosphate (R02739, EC 5.1.3.15, 5.3.1.9). Catalysed by glucose-6-phosphate 1-epimerase: CJ010_11665; glucose-6-phosphate isomerase: CJ010_12020.
  beta-D-Glucose 6-phosphate <=> D-Glucono-1,5-lactone 6-phosphate. beta-D-Glucose 6-phosphate + NADP+ <=> D-Glucono-1,5-lactone 6-phosphate + NADPH + H+ (R02736, EC 1.1.1.363, 1.1.1.49). Catalysed by glucose-6-phosphate 1-dehydrogenase: zwf (CJ010_12005), zwf (CJ010_12060).
  D-Glucono-1,5-lactone 6-phosphate <=> 6-Phospho-D-gluconate. D-Glucono-1,5-lactone 6-phosphate + H2O <=> 6-Phospho-D-gluconate (R02035, EC 3.1.1.31). Catalysed by 6-phosphogluconolactonase: pgl (CJ010_12010).
  beta-D-Glucose 6-phosphate <=> D-Glucono-1,5-lactone 6-phosphate. beta-D-Glucose 6-phosphate + NAD+ <=> D-Glucono-1,5-lactone 6-phosphate + NADH + H+ (R10907, EC 1.1.1.363). Catalysed by glucose-6-phosphate 1-dehydrogenase: zwf.
  alpha-D-Glucose 6-phosphate <=> beta-D-Fructose 6-phosphate (R02740, EC 5.3.1.9). Catalysed by glucose-6-phosphate isomerase: CJ010_12020.
  alpha-D-Glucose 6-phosphate <=> D-Fructose 6-phosphate (R13199, EC 5.3.1.9). Catalysed by glucose-6-phosphate isomerase: CJ010_12020.
  D-Glucose 1-phosphate <=> D-Glucose 6-phosphate (R08639, EC 5.4.2.2). Catalysed by phosphomannomutase / phosphoglucomutase: CJ010_17480.
  D-Glucose 6-phosphate <=> D-Glucose. ATP + D-Glucose <=> ADP + D-Glucose 6-phosphate (R00299, EC 2.7.1.2). Catalysed by glucokinase: CJ010_12055, CJ010_12065.
  D-Glucono-1,5-lactone <=> D-Gluconic acid. D-Glucono-1,5-lactone + H2O <=> D-Gluconic acid (R01519, EC 3.1.1.17). Catalysed by gluconolactonase: CJ010_11280.
  D-Glucose 6-phosphate <=> D-Fructose 6-phosphate (R00771, EC 5.3.1.9). Catalysed by glucose-6-phosphate isomerase: CJ010_12020.
  1D-myo-Inositol 3-phosphate <=> myo-Inositol. 1D-myo-Inositol 3-phosphate + H2O <=> myo-Inositol + Orthophosphate (R01187, EC 3.1.3.25). Catalysed by myo-inositol-1(or 4)-monophosphatase: CJ010_13120, CJ010_17755.
  alpha,alpha-Trehalose <=> D-Glucose. alpha,alpha-Trehalose + H2O <=> 2 D-Glucose (R00010, EC 3.2.1.28). Catalysed by alpha,alpha-trehalase: CJ010_12110.
  L-Homoserine <=> O-Succinyl-L-homoserine. Succinyl-CoA + L-Homoserine <=> CoA + O-Succinyl-L-homoserine (R01777, EC 2.3.1.46). Catalysed by homoserine O-acetyltransferase/O-succinyltransferase: CJ010_24895.
  Succinate <=> Succinyl-CoA. ATP + Succinate + CoA <=> ADP + Orthophosphate + Succinyl-CoA (R00405, EC 6.2.1.5). Catalysed by succinyl-CoA synthetase alpha subunit: CJ010_20370; succinyl-CoA synthetase beta subunit: CJ010_20375.
  Succinate <=> Fumarate. Quinone + Succinate <=> Hydroquinone + Fumarate (R02164, EC 1.3.5.1). Catalysed by succinate dehydrogenase flavoprotein subunit: sdhA (CJ010_09515); succinate dehydrogenase iron-sulfur subunit: sdhB (CJ010_09520); succinate dehydrogenase cytochrome b subunit: sdhC (CJ010_09505); succinate dehydrogenase membrane anchor subunit: sdhD (CJ010_09510).
  Succinate <=> Succinyl-CoA. Succinyl-CoA + Acetate <=> Acetyl-CoA + Succinate (R10343, EC 2.8.3.18). Catalysed by succinyl-CoA:acetate CoA-transferase: CJ010_20230.
  L-Threonine <=> Glycine. L-Threonine <=> Glycine + Acetaldehyde (R00751, EC 4.1.2.48). Catalysed by threonine aldolase: CJ010_11960.
  L-Threonine <=> 2-Oxobutanoate. L-Threonine <=> 2-Oxobutanoate + Ammonia (R00996, EC 4.3.1.19). Catalysed by threonine dehydratase: ilvA.
  Penicillin <=> Penicilloic acid. Penicillin + H2O <=> Penicilloic acid (R06363, EC 3.5.2.6). Catalysed by beta-lactamase class A: CJ010_08315.
  Fe-coproporphyrin III <=> Coproporphyrin III. Fe-coproporphyrin III + 2 H+ <=> Coproporphyrin III + Fe2+ (R11329, EC 4.99.1.9). Catalysed by protoporphyrin/coproporphyrin ferrochelatase: CJ010_16300.
  Aminofructose 6-phosphate <=> Iminoerythrose 4-phosphate. Aminofructose 6-phosphate + D-Ribose 5-phosphate <=> Iminoerythrose 4-phosphate + Sedoheptulose 7-phosphate (R06590, EC 2.2.1.1). Catalysed by transketolase: tkt.
  AMP <=> ADP. ATP + AMP <=> 2 ADP (R00127, EC 2.7.4.3). Catalysed by adenylate kinase: CJ010_09110.
  IMP <=> 1-(5'-Phosphoribosyl)-5-formamido-4-imidazolecarboxamide. IMP + H2O <=> 1-(5'-Phosphoribosyl)-5-formamido-4-imidazolecarboxamide (R01127, EC 3.5.4.10). Catalysed by phosphoribosylaminoimidazolecarboxamide formyltransferase / IMP cyclohydrolase: CJ010_18130.
  IMP <=> Xanthosine 5'-phosphate. IMP + NAD+ + H2O <=> Xanthosine 5'-phosphate + NADH + H+ (R01130, EC 1.1.1.205). Catalysed by IMP dehydrogenase: CJ010_09660.
  Xanthosine 5'-phosphate <=> Xanthine. Xanthosine 5'-phosphate + Diphosphate <=> Xanthine + 5-Phospho-alpha-D-ribose 1-diphosphate (R02142, EC 2.4.2.22, 2.4.2.8). Catalysed by hypoxanthine phosphoribosyltransferase: CJ010_22455; xanthine phosphoribosyltransferase: xpt (CJ010_14425).
  Xanthosine 5'-phosphate <=> Xanthosine. Xanthosine 5'-phosphate + H2O <=> Xanthosine + Orthophosphate (R02719, EC 3.1.3.5). Catalysed by 5'-nucleotidase: CJ010_09160; 5'/3'-nucleotidase: CJ010_06565.
  Xanthosine <=> Xanthine. Xanthosine + Orthophosphate <=> Xanthine + alpha-D-Ribose 1-phosphate (R02297, EC 2.4.2.1). Catalysed by purine/pyrimidine-nucleoside phosphorylase: CJ010_13840.
  L-Asparagine <=> L-Aspartate. L-Asparagine + H2O <=> L-Aspartate + Ammonia (R00485, EC 3.5.1.1, 3.5.1.38). Catalysed by L-asparaginase: CJ010_02905; glutamin-(asparagin-)ase: CJ010_02915.
  Sulfate <=> Adenylyl sulfate. ATP + Sulfate <=> Diphosphate + Adenylyl sulfate (R00529, EC 2.7.7.4). Catalysed by bifunctional enzyme CysN/CysC: cysC (CJ010_21690); sulfate adenylyltransferase subunit 1: CJ010_02870; sulfate adenylyltransferase subunit 2: CJ010_02875.
  L-Asparagine <=> L-Aspartate. ATP + L-Aspartate + L-Glutamine + H2O <=> AMP + Diphosphate + L-Asparagine + L-Glutamate (R00578, EC 6.3.5.4). Catalysed by asparagine synthase (glutamine-hydrolysing): CJ010_20010, CJ010_20080.
  Ethanol <=> Acetaldehyde. Ethanol + NAD+ <=> Acetaldehyde + NADH + H+ (R00754, EC 1.1.1.1). Catalysed by S-(hydroxymethyl)glutathione dehydrogenase / alcohol dehydrogenase: CJ010_21935; alcohol dehydrogenase, propanol-preferring: CJ010_00580.
  5-Phosphoribosylamine <=> 5-Phospho-alpha-D-ribose 1-diphosphate. 5-Phosphoribosylamine + Diphosphate + L-Glutamate <=> L-Glutamine + 5-Phospho-alpha-D-ribose 1-diphosphate + H2O (R01072, EC 2.4.2.14). Catalysed by amidophosphoribosyltransferase: CJ010_06365.
  L-Leucine <=> 4-Methyl-2-oxopentanoate. L-Leucine + 2-Oxoglutarate <=> 4-Methyl-2-oxopentanoate + L-Glutamate (R01090, EC 2.6.1.42). Catalysed by branched-chain amino acid aminotransferase: CJ010_00955, CJ010_17460.
  Butanoyl-CoA <=> Crotonoyl-CoA. Butanoyl-CoA + FAD <=> FADH2 + Crotonoyl-CoA (R01175, EC 1.3.8.1, 1.3.8.7). Catalysed by butyryl-CoA dehydrogenase: CJ010_02580; acyl-CoA dehydrogenase: CJ010_12625, CJ010_17075.
  alpha-D-Glucose <=> beta-D-Glucose (R01602, EC 5.1.3.3). Catalysed by aldose 1-epimerase: CJ010_11990.
  beta-D-Glucose <=> beta-D-Glucose 6-phosphate. ATP + beta-D-Glucose <=> ADP + beta-D-Glucose 6-phosphate (R01600, EC 2.7.1.2). Catalysed by glucokinase: CJ010_12055, CJ010_12065.
  Apo-[acyl-carrier protein] <=> Acyl-carrier protein. CoA + Apo-[acyl-carrier protein] <=> Adenosine 3',5'-bisphosphate + Acyl-carrier protein (R01625, EC 2.7.8.7). Catalysed by holo-[acyl-carrier protein] synthase: CJ010_10175.
  alpha-D-Glucose <=> alpha-D-Glucose 6-phosphate. ATP + alpha-D-Glucose <=> ADP + alpha-D-Glucose 6-phosphate (R01786, EC 2.7.1.2). Catalysed by glucokinase: CJ010_12055, CJ010_12065.
  (S)-3-Hydroxybutanoyl-CoA <=> Acetoacetyl-CoA. (S)-3-Hydroxybutanoyl-CoA + NAD+ <=> Acetoacetyl-CoA + NADH + H+ (R01975, EC 1.1.1.35). Catalysed by 3-hydroxyacyl-CoA dehydrogenase / enoyl-CoA hydratase / 3-hydroxybutyryl-CoA epimerase: CJ010_03195.
  N-Acetylornithine <=> N-Acetyl-L-glutamate 5-semialdehyde. N-Acetylornithine + 2-Oxoglutarate <=> N-Acetyl-L-glutamate 5-semialdehyde + L-Glutamate (R02283, EC 2.6.1.11). Catalysed by acetylornithine/N-succinyldiaminopimelate aminotransferase: CJ010_07365, CJ010_13860.
  (S)-3-Hydroxybutanoyl-CoA <=> Crotonoyl-CoA. (S)-3-Hydroxybutanoyl-CoA <=> Crotonoyl-CoA + H2O (R03026, EC 4.2.1.17). Catalysed by enoyl-CoA hydratase: CJ010_04850, CJ010_12605; 3-hydroxyacyl-CoA dehydrogenase / enoyl-CoA hydratase / 3-hydroxybutyryl-CoA epimerase: CJ010_03195.
  (S)-2-Methylbutanoyl-CoA <=> 2-Methylbut-2-enoyl-CoA. (S)-2-Methylbutanoyl-CoA + Acceptor <=> 2-Methylbut-2-enoyl-CoA + Reduced acceptor (R03172, EC 1.3.8.1, 1.3.8.7). Catalysed by butyryl-CoA dehydrogenase: CJ010_02580; acyl-CoA dehydrogenase: CJ010_12625, CJ010_17075.
  5-Phosphoribosylamine <=> 5'-Phosphoribosylglycinamide. ATP + 5-Phosphoribosylamine + Glycine <=> ADP + Orthophosphate + 5'-Phosphoribosylglycinamide (R04144, EC 6.3.4.13). Catalysed by phosphoribosylamine---glycine ligase: CJ010_18135.
  5'-Phosphoribosylglycinamide <=> 5'-Phosphoribosyl-N-formylglycinamide. 10-Formyltetrahydrofolate + 5'-Phosphoribosylglycinamide <=> Tetrahydrofolate + 5'-Phosphoribosyl-N-formylglycinamide (R04325, EC 2.1.2.2). Catalysed by phosphoribosylglycinamide formyltransferase 1: CJ010_19300.
  5'-Phosphoribosyl-N-formylglycinamide <=> 2-(Formamido)-N1-(5'-phosphoribosyl)acetamidine. ATP + 5'-Phosphoribosyl-N-formylglycinamide + L-Glutamine + H2O <=> ADP + Orthophosphate + 2-(Formamido)-N1-(5'-phosphoribosyl)acetamidine + L-Glutamate (R04463, EC 6.3.5.3). Catalysed by phosphoribosylformylglycinamidine synthase: CJ010_13700.
  2-(Formamido)-N1-(5'-phosphoribosyl)acetamidine <=> Aminoimidazole ribotide. ATP + 2-(Formamido)-N1-(5'-phosphoribosyl)acetamidine <=> ADP + Orthophosphate + Aminoimidazole ribotide (R04208, EC 6.3.3.1). Catalysed by phosphoribosylformylglycinamidine cyclo-ligase: CJ010_19360.
  Aminoimidazole ribotide <=> 5-Carboxyamino-1-(5-phospho-D-ribosyl)imidazole. ATP + Aminoimidazole ribotide + HCO3- <=> ADP + Orthophosphate + 5-Carboxyamino-1-(5-phospho-D-ribosyl)imidazole (R07404, EC 6.3.4.18). Catalysed by 5-(carboxyamino)imidazole ribonucleotide synthase: CJ010_08615.
  5-Carboxyamino-1-(5-phospho-D-ribosyl)imidazole <=> 1-(5-Phospho-D-ribosyl)-5-amino-4-imidazolecarboxylate (R07405, EC 5.4.99.18). Catalysed by 5-(carboxyamino)imidazole ribonucleotide mutase: purE (CJ010_08610).
  1-(5-Phospho-D-ribosyl)-5-amino-4-imidazolecarboxylate <=> 1-(5'-Phosphoribosyl)-5-amino-4-(N-succinocarboxamide)-imidazole. ATP + 1-(5-Phospho-D-ribosyl)-5-amino-4-imidazolecarboxylate + L-Aspartate <=> ADP + Orthophosphate + 1-(5'-Phosphoribosyl)-5-amino-4-(N-succinocarboxamide)-imidazole (R04591, EC 6.3.2.6). Catalysed by phosphoribosylaminoimidazole-succinocarboxamide synthase: CJ010_18005.
  1-(5'-Phosphoribosyl)-5-amino-4-(N-succinocarboxamide)-imidazole <=> 1-(5'-Phosphoribosyl)-5-amino-4-imidazolecarboxamide. 1-(5'-Phosphoribosyl)-5-amino-4-(N-succinocarboxamide)-imidazole <=> Fumarate + 1-(5'-Phosphoribosyl)-5-amino-4-imidazolecarboxamide (R04559, EC 4.3.2.2). Catalysed by adenylosuccinate lyase: CJ010_05420.
  1-(5'-Phosphoribosyl)-5-amino-4-imidazolecarboxamide <=> 1-(5'-Phosphoribosyl)-5-formamido-4-imidazolecarboxamide. 10-Formyltetrahydrofolate + 1-(5'-Phosphoribosyl)-5-amino-4-imidazolecarboxamide <=> Tetrahydrofolate + 1-(5'-Phosphoribosyl)-5-formamido-4-imidazolecarboxamide (R04560, EC 2.1.2.3). Catalysed by phosphoribosylaminoimidazolecarboxamide formyltransferase / IMP cyclohydrolase: CJ010_18130.
  5'-Phosphoribosylglycinamide <=> 5'-Phosphoribosyl-N-formylglycinamide. Formate + ATP + 5'-Phosphoribosylglycinamide <=> ADP + Orthophosphate + 5'-Phosphoribosyl-N-formylglycinamide (R06974, EC 6.3.1.21). Catalysed by phosphoribosylglycinamide formyltransferase 2: CJ010_07705.
  (2S,3S)-3-Hydroxy-2-methylbutanoyl-CoA <=> 2-Methylacetoacetyl-CoA. (2S,3S)-3-Hydroxy-2-methylbutanoyl-CoA + NAD+ <=> 2-Methylacetoacetyl-CoA + NADH + H+ (R04203, EC 1.1.1.35). Catalysed by 3-hydroxyacyl-CoA dehydrogenase / enoyl-CoA hydratase / 3-hydroxybutyryl-CoA epimerase: CJ010_03195.
  (2S,3S)-3-Hydroxy-2-methylbutanoyl-CoA <=> 2-Methylbut-2-enoyl-CoA. (2S,3S)-3-Hydroxy-2-methylbutanoyl-CoA <=> 2-Methylbut-2-enoyl-CoA + H2O (R04204, EC 4.2.1.17). Catalysed by enoyl-CoA hydratase: CJ010_04850, CJ010_12605; 3-hydroxyacyl-CoA dehydrogenase / enoyl-CoA hydratase / 3-hydroxybutyryl-CoA epimerase: CJ010_03195.
  2-Octaprenyl-6-methoxy-1,4-benzoquinone <=> 2-Octaprenyl-3-methyl-6-methoxy-1,4-benzoquinone. 2-Octaprenyl-6-methoxy-1,4-benzoquinone + S-Adenosyl-L-methionine <=> 2-Octaprenyl-3-methyl-6-methoxy-1,4-benzoquinone + S-Adenosyl-L-homocysteine (R04990). Catalysed by demethylmenaquinone methyltransferase / 2-methoxy-6-polyprenyl-1,4-benzoquinol methylase: CJ010_01105, CJ010_24740.
  Ethanol <=> Acetaldehyde. Ethanol + 2 Ferricytochrome c <=> 2 Ferrocytochrome c + Acetaldehyde + 2 H+ (R05198, EC 1.1.2.8). Catalysed by alcohol dehydrogenase (cytochrome c): CJ010_18560, CJ010_24320.
  2-Octaprenyl-3-methyl-5-hydroxy-6-methoxy-1,4-benzoquinone <=> Ubiquinone-8. 2-Octaprenyl-3-methyl-5-hydroxy-6-methoxy-1,4-benzoquinone + S-Adenosyl-L-methionine <=> Ubiquinone-8 + S-Adenosyl-L-homocysteine (R05614, EC 2.1.1.64). Catalysed by 2-polyprenyl-6-hydroxyphenyl methylase / 3-demethylubiquinone-9 3-methyltransferase: CJ010_16330.
  UDP-glucose <=> D-Glucose 1-phosphate. UTP + D-Glucose 1-phosphate <=> Diphosphate + UDP-glucose (R00289, EC 2.7.7.9). Catalysed by UTP--glucose-1-phosphate uridylyltransferase: galU (CJ010_13015).
  UDP-glucose <=> Amylose. UDP-glucose + Amylose <=> UDP + Amylose (R00292, EC 2.4.1.11). Catalysed by glycogen synthase: CJ010_20070.
  D-Fructose <=> D-Fructose 6-phosphate. ATP + D-Fructose <=> ADP + D-Fructose 6-phosphate (R00760, EC 2.7.1.4). Catalysed by fructokinase: CJ010_12030.
  Sucrose <=> D-Fructose. Sucrose + H2O <=> D-Fructose + D-Glucose (R00801, EC 3.2.1.20). Catalysed by alpha-glucosidase: CJ010_12085, CJ010_14830.
  Prephytoene diphosphate <=> all-trans-Phytoene + Diphosphate (R07270, EC 2.5.1.32). Catalysed by 15-cis-phytoene synthase: hpnD.
  Enzyme N6-(dihydrolipoyl)lysine + NAD+ <=> Enzyme N6-(lipoyl)lysine + NADH + H+ (R07618, EC 1.8.1.4). Catalysed by dihydrolipoyl dehydrogenase: lpdA.

Other genes on the map:
  CJ010_09975: phosphate acyltransferase [K03621; EC 2.3.1.274]
  CJ010_02415: sterol-binding protein [K24843]

The pathway described above: Biosynthesis of secondary metabolites - Azoarcus sp. DD4
KEGG pathway azr01110

Modules complete in this genome:
  Valine/isoleucine biosynthesis, pyruvate => valine / 2-oxobutanoate => isoleucine (M00019)
  Cysteine biosynthesis, serine => cysteine (M00021)
  Shikimate pathway, phosphoenolpyruvate + erythrose-4P => chorismate (M00022)
  Tryptophan biosynthesis, chorismate => tryptophan (M00023)
  Phenylalanine biosynthesis, chorismate => phenylpyruvate => phenylalanine (M00024)
  Histidine biosynthesis, PRPP => histidine (M00026)
  Glyoxylate cycle (M00012)
  Ubiquinone biosynthesis, prokaryotes, chorismate (+ polyprenyl-PP) => ubiquinol (M00117)
  Threonine biosynthesis, aspartate => homoserine => threonine (M00018)
  Heme biosynthesis, plants and bacteria, glutamate => heme (M00121)
  Leucine biosynthesis, 2-oxoisovalerate => 2-oxoisocaproate (M00432)
  dTDP-L-Rha biosynthesis, Glc-1P => dTDP-L-Rha (M00793)
  Ubiquinone biosynthesis, O2-independent, prokaryotes, chorismate (+ polyprenyl-PP) => ubiquinol (M00989)
